photosynthesis light reactions in an organism or community that the file does not name
Subsystem of bsubtilis (hollowjellyfish0405/GEM-Analysis-gapseq-AlphaGEM-Zebrafish), a genome-scale metabolic model of an organism or community that the file does not name. It holds 5 reactions and 3 genes.

- H+ + NADP + 2 Reducedferredoxin → NADPH + 2 Oxidizedferredoxin in the cytosol. Ferredoxin:NADP+ oxidoreductase (EC 1.18.1.2, 1.6.7.1), encoded by sp_O05268_O05268 or sp_O31475_O31475.
- Plastoquinol-1 + 2 Oxidized plastocyanin → 2 H+ + 2 Reduced plastocyanin + Plastoquinone-1 in the cytosol. Plastoquinol:oxidized-plastocyanin oxidoreductase (EC 7.1.1.6, 1.10.9.1), encoded by sp_O07622_O07622.
- 2 Oxidized plastocyanin + Plastoquinol-9 → 2 H+ + 2 Reduced plastocyanin + Plastoquinone A in the cytosol. Plastoquinol:oxidized-plastocyanin oxidoreductase (EC 7.1.1.6, 1.10.9.1), encoded by sp_O07622_O07622.
- 2 H+ [cytosol] + 2 Oxidized-Plastocyanins [cytosol] + (all-E)-2,3-dimethyl-5-(3,7,11,15,19,23,27,31,35-nonamethyl-2,6,10,14,18,22,26,30,34-hexatricontanonaenyl)-1,4-benzenediol [cytosol] → 4 H+ [extracellular space] + (all-E)-2,3-dimethyl-5-(3,7,11,15,19,23,27,31,35-nonamethyl-2,6,10,14,18,22,26,30,34-hexatricontanonaenyl)-2,5-cyclohexadiene-1-4-dione [cytosol] + 2 Plastocyanin-Reduced [cytosol]. plastoquinol-plastocyanin reductase (EC 7.1.1.6, 1.10.9.1), encoded by sp_O07622_O07622.
- 2 Oxidized-Plastocyanins + plastoquinol A → 4 H+ + Plastoquinone A + 2 Plastocyanin-Reduced in the cytosol. plastoquinol-plastocyanin reductase (EC 7.1.1.6, 1.10.9.1), encoded by sp_O07622_O07622.